AGORA2 Pseudomonas putida DOT T1E: Vitamin B6 metabolism
Organism: Pseudomonas putida DOT T1E
13 reactions and 15 genes.
Reactions are grouped by the subsystem they have in other AGORA2 strains.

- D-Erythrose 4-phosphate + H2O + NAD+ ⇌ 4-Phospho-D-erythronate + 2 H+ + NADH in the cytoplasm. Erythrose 4-phosphate dehydrogenase (EC 1.2.1.72), encoded by 1196325.3.1975.peg.
- 4-Phospho-D-erythronate + NAD+ ⇌ H+ + NADH + 2-Oxo-3-hydroxy-4-phosphobutanoate in the cytoplasm. Erythronate 4-phosphate (4per) dehydrogenase (EC 1.1.1.290), encoded by 1196325.3.3056_4.peg or 1196325.3.3099_4.peg or 1196325.3.3351_4.peg or 1196325.3.589_3.peg or 1196325.3.957_4.peg.
- L-glutamate + 2-Oxo-3-hydroxy-4-phosphobutanoate ⇌ 2-Oxoglutarate + O-Phospho-4-hydroxy-L-threonine in the cytoplasm. O-Phospho-4-hydroxy-L-threonine:2-oxoglutarate aminotransferase (EC 2.6.1.52), encoded by 1196325.3.2982.peg.
- H2O + O-Phospho-4-hydroxy-L-threonine → 4-Hydroxy-L-threonine + phosphate in the cytoplasm. 4-Hydroxy-L-threonine synthase (EC 4.2.3.1), encoded by T1E_RS14505 or T1E_RS03960.
- NAD+ + O-Phospho-4-hydroxy-L-threonine ⇌ 2-Amino-3-oxo-4-phosphonooxybutyrate + H+ + NADH in the cytoplasm. NAD-dependent threonine 4-phosphate dehydrogenase (EC 1.1.1.262), encoded by 1196325.3.2143_6.peg.
- 3-Amino-2-oxopropyl phosphate + 1-deoxy-D-xylulose 5-phosphate → 2 H2O + H+ + Pyridoxine 5-phosphate + phosphate in the cytoplasm. pyridoxine 5-phosphate synthase (EC 2.6.99.2), encoded by 1196325.3.296.peg.
- O2 + Pyridoxine 5-phosphate → Hydrogen peroxide + Pyridoxal 5-phosphate in the cytoplasm. Pyridoxine 5-Phosphate Oxidase (EC 1.4.3.5), encoded by 1196325.3.1855.peg.
- NAD+ + Pyridoxine 5-phosphate → H+ + NADH + Pyridoxal 5-phosphate in the cytoplasm. pyridoxine 5-phosphate oxidase (anaerboic (EC 1.4.3.5), no gene assigned.
- Glyceraldehyde 3-phosphate + L-glutamine + D-ribulose 5-phosphate(2-) → L-glutamate + 3 H2O + H+ + phosphate + Pyridoxal 5-phosphate in the cytoplasm. Pyridoxine biosynthesis glutamine amidotransferase (EC 2.4.2.-), no gene assigned.
- ATP + Pyridoxamine → ADP + H+ + Pyridoxamine 5-phosphate in the cytoplasm. Pyridoxamine Kinase (EC 2.7.1.35), encoded by T1E_RS20105.
- H2O + O2 + Pyridoxamine 5-phosphate → Hydrogen peroxide + Ammonium + Pyridoxal 5-phosphate in the cytoplasm. Pyridoxamine 5-Phosphate Oxidase (EC 1.4.3.5), encoded by T1E_RS09605.
- ATP + Pyridoxal → ADP + H+ + Pyridoxal 5-phosphate in the cytoplasm. Pyridoxal Kinase (EC 2.7.1.35), encoded by 1196325.3.3913_11.peg.
- ATP + Pyridoxine → ADP + H+ + Pyridoxine 5-phosphate in the cytoplasm. Pyridoxine Kinase (EC 2.7.1.35), encoded by T1E_RS20105.